Organism: Bos taurus
Category: Metabolite Pathway / Metabolic
Propagated by homology from SMP0024436

## Summary
A triglyceride (TG, triacylglycerol, TAG, or triacylglyceride) is an ester derived from glycerol and three fatty acids. Triglycerides are the main constituents of body fat in humans and other animals, as well as vegetable fat. They are also present in the blood to enable the bidirectional transference of adipose fat and blood glucose from the liver, and are a major component of human skin oils. (Wikipedia) De novo biosynthesis of triglycerides is also known as the phosphatidic acid pathway, and it is mainly associated with the liver and adipose tissue. All membrane-localized enzymes are coloured dark green in the image. First, dihydroxyacetone phosphate (or glycerone phosphate) from glycolysis is used by the cytosolic enzyme glycerol-3-phosphate dehydrogenase [NAD(+)] to synthesize sn-glycerol 3-phosphate. Second, the mitochondrial outer membrane enzyme glycerol-3-phosphate acyltransferase esterifies an acyl-group to the sn-1 position of sn-glycerol 3-phosphate to form 1-acyl-sn-glycerol 3-phosphate (lysophosphatidic acid or LPA). The next three steps are localized to the endoplasmic reticulum membrane. The enzyme 1-acyl-sn-glycerol-3-phosphate acyltransferase converts LPA into phosphatidic acid (1,2-diacyl-sn-glycerol 3-phosphate) by esterifying an acyl-group to the sn-2 position of the glycerol backbone. Next, magnesium-dependent phosphatidate phosphatase catalyzes the conversion of phosphatidic acid into diacylglycerol. Last, the enzyme diacylglycerol O-acyltransferase synthesizes triacylglycerol from diacylglycerol and a fatty acyl-CoA.

## Proteins
Glycerol-3-phosphate dehydrogenase [NAD(+)], cytoplasmic (GPD1, Q5EA88)

## Metabolites
Arachidonyl-CoA; Coenzyme A; DG(18:3(6Z,9Z,12Z)/15:0/0:0); Dihydroxyacetone phosphate; Glycerol 3-phosphate; Hydrogen Ion; LysoPA(18:3(6Z,9Z,12Z)/0:0); NAD; NADH; PA(18:3(6Z,9Z,12Z)/15:0); Pentadecanoyl-CoA; Phosphate; TG(18:3(6Z,9Z,12Z)/15:0/20:4(5Z,8Z,11Z,14Z)); Water; γ-Linolenoyl-CoA

## Reactions among these elements
1. Dihydroxyacetone phosphate + NADH => Glycerol 3-phosphate + NAD; catalysed by Glycerol-3-phosphate dehydrogenase [NAD(+)], cytoplasmic (GPD1)
2. γ-Linolenoyl-CoA + Glycerol 3-phosphate => Coenzyme A + LysoPA(18:3(6Z,9Z,12Z)/0:0); catalysed by Glycerol-3-phosphate acyltransferase (GNPAT)
3. LysoPA(18:3(6Z,9Z,12Z)/0:0) + Pentadecanoyl-CoA => Coenzyme A + PA(18:3(6Z,9Z,12Z)/15:0); catalysed by 1-Acyl-sn-glycerol-3-phosphate acyltransferase
4. PA(18:3(6Z,9Z,12Z)/15:0) + Water => DG(18:3(6Z,9Z,12Z)/15:0/0:0) + Phosphate; catalysed by Phosphatidate phosphatase
5. DG(18:3(6Z,9Z,12Z)/15:0/0:0) + Arachidonyl-CoA => TG(18:3(6Z,9Z,12Z)/15:0/20:4(5Z,8Z,11Z,14Z)) + Coenzyme A; catalysed by Diacylglycerol O-acyltransferase

## References
PMID 16305752, PMID 16276094, PMID 11860120, PMID 19393038, PMID 11827942, PMID 12077321

Pathway: De Novo Triacylglycerol Biosynthesis TG(18:3(6Z,9Z,12Z)/15:0/20:4(5Z,8Z,11Z,14Z)) (SMP0156836)